PWY-8187 in Lachnobacterium bovis C6A12
Subsystem of Lachnobacterium_bovis_C6A12_[LacbovC6A12_FD]-draft (thh32/MiMiC2), a genome-scale metabolic model of Lachnobacterium bovis C6A12. It holds 6 reactions and 2 genes.

1. Carbamoyl-phosphate:L-ornithine carbamoyltransferase (rxn01019_c0), EC 2.1.3.3
   Carbamoylphosphate + Ornithine <-> Phosphate + H+ + Citrulline  (cytosol)
   Genes: scaffold00009_49335_50288
   KEGG R01398; MetaNetX MNXR102137

2. trans-4-Hydroxy-L-proline:NAD+ 5-oxidoreductase (rxn02356_c0), EC 1.5.1.2
   NAD + trans-4-Hydroxy-L-proline -> 2 H+ + NADH + 3-Hydroxy-L-1-pyrroline-5-carboxylate  (cytosol)
   Genes: scaffold00005_63129_63920
   KEGG R03291; MetaNetX MNXR100698

3. trans-4-Hydroxy-L-proline:NADP+ 5-oxidoreductase (rxn02358_c0), EC 1.5.1.2
   NADP + trans-4-Hydroxy-L-proline -> 2 H+ + NADPH + 3-Hydroxy-L-1-pyrroline-5-carboxylate  (cytosol)
   Genes: scaffold00005_63129_63920
   KEGG R03293; MetaNetX MNXR100699

4. L-Proline:NAD+ 5-oxidoreductase (rxn00929_c0), EC 1.5.1.2
   2 H+ + NADH + 1-Pyrroline-5-carboxylate -> NAD + L-Proline  (cytosol)
   Genes: scaffold00005_63129_63920
   KEGG R01248; MetaNetX MNXR102303

5. proline oxidase (rxn13741_c0), EC 1.5.1.2
   L-Proline + Ubiquinone-8 -> H+ + 1-Pyrroline-5-carboxylate + Ubiquinol-8  (cytosol)
   Genes: scaffold00005_63129_63920

6. L-Proline:NADP+ 5-oxidoreductase (rxn00931_c0), EC 1.5.1.2
   2 H+ + NADPH + 1-Pyrroline-5-carboxylate -> NADP + L-Proline  (cytosol)
   Genes: scaffold00005_63129_63920
   KEGG R01251; MetaNetX MNXR102302